One subsystem of GCA_001729785.1 (dienerlab/2026_strain_course), a genome-scale metabolic model of an organism or community that the file does not name: 18 reactions and 9 genes.

1. diphosphate:D-fructose-6-phosphate 1-phosphotransferase, EC 2.7.1.90
   PPi + D-fructose-6-phosphate -> Phosphate + H+ + D-fructose-1,6-bisphosphate  (cytosol)
   Genes: CP017183_1_4217
   KEGG R00764; MetaNetX MNXR106672

2. D-fructose-1,6-bisphosphate D-glyceraldehyde-3-phosphate-lyase (glycerone-phosphate-forming), EC 4.1.2.13
   D-fructose-1,6-bisphosphate <-> Glycerone-phosphate + Glyceraldehyde3-phosphate  (cytosol)
   Genes: CP017183_1_2825 or CP017183_1_328 or CP017183_1_3561 or CP017183_1_3760
   KEGG R01068; MetaNetX MNXR99459

3. Sedoheptulose 1,7-bisphosphate D-glyceraldehyde-3-phosphate-lyase, EC 4.1.2.13
   Sedoheptulose 1,7-bisphosphate <-> Glycerone-phosphate + D-Erythrose4-phosphate  (cytosol)
   Genes: CP017183_1_2825 or CP017183_1_328 or CP017183_1_3561 or CP017183_1_3760
   KEGG R01829; MetaNetX MNXR99461

4. D-Fructose 1-phosphate D-glyceraldehyde-3-phosphate-lyase, EC 4.1.2.13
   D-fructose-1-phosphate <-> Glycerone-phosphate + D-Glyceraldehyde  (cytosol)
   Genes: CP017183_1_2825 or CP017183_1_328 or CP017183_1_3561 or CP017183_1_3760
   KEGG R02568; MetaNetX MNXR99460

5. beta-D-fructose-1,6-bisphosphate D-glyceraldehyde-3-phosphate-lyase (glycerone-phosphate-forming), EC 4.1.2.13
   1,6-di-O-phosphonato-beta-D-fructofuranose <-> Glycerone-phosphate + Glyceraldehyde3-phosphate  (cytosol)
   Genes: CP017183_1_2825 or CP017183_1_328 or CP017183_1_3561 or CP017183_1_3760

6. D-Fructose 6-phosphate:D-glyceraldehyde-3-phosphate glycolaldehyde transferase, EC 2.2.1.1
   D-fructose-6-phosphate + Glyceraldehyde3-phosphate <-> D-Xylulose5-phosphate + D-Erythrose4-phosphate  (cytosol)
   Genes: CP017183_1_3066 or CP017183_1_3570
   KEGG R01067; MetaNetX MNXR106812

7. D-Ribulose-5-phosphate 3-epimerase, EC 5.1.3.1
   D-Ribulose5-phosphate <-> D-Xylulose5-phosphate  (cytosol)
   Genes: CP017183_1_3974
   KEGG R01529; MetaNetX MNXR104083

8. Sedoheptulose-7-phosphate:D-glyceraldehyde-3-phosphate glycolaldehyde transferase, EC 2.2.1.1
   Glyceraldehyde3-phosphate + Sedoheptulose7-phosphate <-> ribose-5-phosphate + D-Xylulose5-phosphate  (cytosol)
   Genes: CP017183_1_3066 or CP017183_1_3570
   MetaNetX MNXR107105

9. D-ribose-5-phosphate aldose-ketose-isomerase, EC 5.3.1.6
   ribose-5-phosphate <-> D-Ribulose5-phosphate  (cytosol)
   Genes: CP017183_1_3556
   MetaNetX MNXR106809

10. D-ribose-5-phosphate aldose-ketose-isomerase, EC 5.3.1.6
   alpha-D-Ribose 5-phosphate <-> D-Ribulose5-phosphate  (cytosol)
   Genes: CP017183_1_3556

11. sedoheptulose-7-phosphate:D-glyceraldehyde-3-phosphate glycolaldehydetransferase, EC 2.2.1.1
   ribose-5-phosphate + Aminofructose 6-phosphate <-> Sedoheptulose7-phosphate + Iminoerythrose 4-phosphate  (cytosol)
   Genes: CP017183_1_3066 or CP017183_1_3570
   MetaNetX MNXR110376

12. D-Sedoheptulose-7-phosphate:thiamin diphosphate glycolaldehydetransferase, EC 2.2.1.1
   TPP + Sedoheptulose7-phosphate <-> ribose-5-phosphate + 2-(1,2-Dihydroxyethyl)-TPP  (cytosol)
   Genes: CP017183_1_3066 or CP017183_1_3570
   MetaNetX MNXR110600

13. D-xylulose-5-phosphate:thiamin diphosphate glycolaldehydetransferase, EC 2.2.1.1
   TPP + D-Xylulose5-phosphate <-> Glyceraldehyde3-phosphate + 2-(1,2-Dihydroxyethyl)-TPP  (cytosol)
   Genes: CP017183_1_3066 or CP017183_1_3570
   KEGG R06861; MetaNetX MNXR110598

14. Sedoheptulose-7-phosphate:D-glyceraldehyde-3-phosphate glycolaldehyde transferase, EC 2.2.1.1
   Glyceraldehyde3-phosphate + Sedoheptulose7-phosphate <-> D-Xylulose5-phosphate + alpha-D-Ribose 5-phosphate  (cytosol)
   Genes: CP017183_1_3066 or CP017183_1_3570

15. beta-D-Fructose 6-phosphate:D-glyceraldehyde-3-phosphate glycolaldehyde transferase, EC 2.2.1.1
   Glyceraldehyde3-phosphate + 6-O-phosphonato-beta-D-fructofuranose <-> D-Xylulose5-phosphate + D-Erythrose4-phosphate  (cytosol)
   Genes: CP017183_1_3066 or CP017183_1_3570

16. sedoheptulose-7-phosphate:D-glyceraldehyde-3-phosphate glycolaldehydetransferase, EC 2.2.1.1
   Aminofructose 6-phosphate + alpha-D-Ribose 5-phosphate <-> Sedoheptulose7-phosphate + Iminoerythrose 4-phosphate  (cytosol)
   Genes: CP017183_1_3066 or CP017183_1_3570

17. D-Sedoheptulose-7-phosphate:thiamin diphosphate glycolaldehydetransferase, EC 2.2.1.1
   TPP + Sedoheptulose7-phosphate <-> 2-(1,2-Dihydroxyethyl)-TPP + alpha-D-Ribose 5-phosphate  (cytosol)
   Genes: CP017183_1_3066 or CP017183_1_3570

18. diphosphate:beta-D-fructose-6-phosphate 1-phosphotransferase, EC 2.7.1.90
   PPi + 6-O-phosphonato-beta-D-fructofuranose -> Phosphate + H+ + 1,6-di-O-phosphonato-beta-D-fructofuranose  (cytosol)
   Genes: CP017183_1_4217

Subsystem: pentose phosphate pathway (non-oxidative branch) II